AGORA2 Escherichia coli O104 H4 str 11 02913: Ubiquinone and other terpenoid-quinone biosynthesis
Organism: Escherichia coli O104 H4 str 11 02913
29 reactions and 18 genes.

- 2-Octaprenyl-3-methyl-6-methoxy-1,4-benzoquinone + NADPH + O2 → H2O + NADP+ + 2-Octaprenyl-3-methyl-5-hydroxy-6-methoxy-1,4-benzoquinone in the cytosol. oxidoreductase (EC 1.14.13.-), encoded by 1240774.3.3146_16.peg.
- S-Adenosyl-L-methionine + 2-Octaprenyl-3-methyl-5-hydroxy-6-methoxy-1,4-benzoquinone ⇌ S-Adenosyl-L-homocysteine + Ubiquinone-8 in the cytosol. 3-demethylubiquinone-9 3-o-methyltransferase (EC 2.1.1.64), encoded by 1240774.3.5040_11.peg or 1240774.3.5040_11.peg.
- S-Adenosyl-L-homocysteine + Menaquinol 7 + NADP+ → 2-Demethylmenaquinone 7 + S-Adenosyl-L-methionine + NADPH in the cytosol. S-adenosylmethione,2-demthylmenaquinone methyltransferase (menaquinone 7), no gene assigned.
- 2-Demethylmenaquinone 7 + CO2 + NADH + Diphosphate → 1,4-Dihydroxy-2-naphthoate + all-trans-Heptaprenyl diphosphate + NAD+ in the cytosol. 1,4-dihydroxy-2-naphthoate polyprenyltransferase (EC 2.5.1.74), no gene assigned.
- 1,4-Dihydroxy-2-naphthoate + Phytyl diphosphate ⇌ CO2 + Demethylphylloquinone + H+ + Diphosphate in the cytosol. 1,4-dihydroxy-2-naphthoate octaprenyltransferase (EC 2.5.1.74), encoded by WP_001307494.1.
- 1,4-Dihydroxy-2-naphthoate + all-trans-Octaprenyl diphosphate → 2-Demethylmenaquinone 8 + CO2 + H+ + Diphosphate in the cytosol. 1,4-dihydroxy-2-naphthoate octaprenyltransferase, encoded by 1240774.3.1856.peg.
- 2-Demethylmenaquinone 8 + S-Adenosyl-L-methionine ⇌ S-Adenosyl-L-homocysteine + H+ + Menaquinone 8 in the cytosol. S-adenosylmethione:2-demthylmenaquinone methyltransferase (menaquinone 8), encoded by 1240774.3.1757.peg.
- 1,4-Dihydroxy-2-naphthoate + H+ + all-trans-Octaprenyl diphosphate → 2-Demethylmenaquinol 8 + CO2 + Diphosphate in the cytosol. 1,4-dihydroxy-2-naphthoate octaprenyltransferase (EC 2.5.1.74), encoded by WP_001307494.1.
- 2-Demethylmenaquinol 8 + S-Adenosyl-L-methionine → S-Adenosyl-L-homocysteine + H+ + Menaquinol 8 in the cytosol. S-adenosylmethione:2-demthylmenaquinole methyltransferase (menaquinone 8) (EC 2.1.1.163), no gene assigned.
- 2-Octaprenyl-3-methyl-5-hydroxy-6-methoxy-1,4-benzoquinol + S-Adenosyl-L-methionine → S-Adenosyl-L-homocysteine + H+ + Ubiquinol-8 in the cytosol. 3-Dimethylubiquinonol 3-methyltransferase (EC 2.1.1.64), no gene assigned.
- 2-Octaprenyl-6-hydroxyphenol + S-Adenosyl-L-methionine → 2-Octaprenyl-6-methoxyphenol + S-Adenosyl-L-homocysteine + H+ in the cytosol. 2-octaprenyl-6-hydroxyphenol methylase (EC 2.1.1.222, 2.1.1.64), encoded by 1240774.3.5040_11.peg or 1240774.3.5040_11.peg.
- 2-Octaprenyl-6-methoxyphenol + O2 → 2-Octaprenyl-6-methoxy-1,4-benzoquinone + H2O in the cytosol. 2-octaprenyl-6-methoxyphenol hydroxylase (EC 1.14.13.-), encoded by 1240774.3.594.peg.
- 2-Octaprenyl-6-methoxyphenol + 2 ATP + 3 H2O + NAD+ → 2-Octaprenyl-6-methoxy-1,4-benzoquinol + 2 ADP + 3 H+ + NADH + 2 phosphate in the cytosol. 2-octaprenyl-6-methoxyphenol hydroxylase (anaerobic) (EC 1.14.13.-), no gene assigned.
- 2-Octaprenyl-6-methoxy-1,4-benzoquinol + S-Adenosyl-L-methionine → 2-Octaprenyl-3-methyl-6-methoxy- 1,4-benzoquinol + S-Adenosyl-L-homocysteine + H+ in the cytosol. 2-Octaprenyl-6-methoxy-benzoquinol methylase (EC 2.1.1.201), no gene assigned.
- 2-Octaprenyl-3-methyl-6-methoxy- 1,4-benzoquinol + 2 ATP + 3 H2O + NAD+ → 2-Octaprenyl-3-methyl-5-hydroxy-6-methoxy-1,4-benzoquinol + 2 ADP + 3 H+ + NADH + 2 phosphate in the cytosol. 2-Octaprenyl-3-methyl-6-methoxy-1,4-benzoquinol hydroxylase (anaerobic) (EC 1.14.13.-), no gene assigned.
- chorismate → 4-hydroxybenzoate + Pyruvate in the cytosol. Chorismate pyruvate lyase (EC 4.1.3.40), encoded by 1240774.3.1973_1.peg.
- 4-hydroxybenzoate + all-trans-Octaprenyl diphosphate → 3-Octaprenyl-4-hydroxybenzoate + Diphosphate in the cytosol. Hydroxybenzoate octaprenyltransferase (EC 2.5.1.39), encoded by 1240774.3.1974_4.peg.
- 3-Octaprenyl-4-hydroxybenzoate + H+ → 2-Octaprenylphenol + CO2 in the cytosol. Octaprenyl-hydroxybenzoate decarboxylase (EC 4.1.1.-), encoded by 1240774.3.1765_6.peg.
- 2-Octaprenylphenol + H+ + NADPH + O2 → 2-Octaprenyl-6-hydroxyphenol + H2O + NADP+ in the cytosol. R04987 (EC 1.14.13.-), encoded by 1240774.3.593.peg.
- 2-Octaprenylphenol + 2 ATP + 3 H2O + NAD+ → 2-Octaprenyl-6-hydroxyphenol + 2 ADP + 3 H+ + NADH + 2 phosphate in the cytosol. 2-Octaprenylphenol hydroxylase (anaerobic), no gene assigned.
- 2-Oxoglutarate + H+ + Isochorismate ⇌ 2-Succinyl-6-hydroxy-2,4-cyclohexadiene-1-carboxylate + CO2 + Pyruvate in the cytosol. 2 succinyl 6 hydroxy 2 4 cyclohexadiene 1 carboxylate synthase (EC 4.2.99.20, 2.2.1.9), no gene assigned.
- 2-Succinyl-6-hydroxy-2,4-cyclohexadiene-1-carboxylate → H2O + o-Succinylbenzoate in the cytosol. O-succinylbenzoate-CoA synthase (EC 4.2.1.-), encoded by 1240774.3.5069.peg.
- ATP + CoA + o-Succinylbenzoate → AMP + Diphosphate + O-Succinylbenzoyl-CoA in the cytosol. o-succinylbenzoate-CoA ligase (EC 6.2.1.26), encoded by 1240774.3.5068.peg.
- H+ + O-Succinylbenzoyl-CoA → 1,4-Dihydroxy-2-naphthoyl-CoA + H2O in the cytosol. 1,4-dihydroxy-2-naphthoyl-CoA synthase, encoded by BAE57_RS25355.
- 1,4-Dihydroxy-2-naphthoyl-CoA + H2O → CoA + 1,4-Dihydroxy-2-naphthoate + H+ in the cytosol. 1,4-dihydroxy-2-naphthoyl-CoA hydrolase, encoded by 1240774.3.4239.peg.
- O-Succinylbenzoyl-CoA → CoA + 1,4-Dihydroxy-2-naphthoate in the cytosol. naphthoate synthase (EC 4.1.3.36), encoded by 1240774.3.5070.peg.
- chorismate ⇌ Isochorismate in the cytosol. isochorismate synthase (EC 5.4.99.6), encoded by 1240774.3.5073.peg.
- 2-Oxoglutarate + H+ + Isochorismate → 2-Succinyl-5-enolpyruvyl-6-hydroxy-3-cyclohexene-1-carboxylate + CO2 in the cytosol. 2-succinyl-5-enolpyruvyl-6-hydroxy-3-cyclohexene-1-carboxylic-acid synthase (EC 2.2.1.9), encoded by 1240774.3.5072.peg.
- 2-Succinyl-5-enolpyruvyl-6-hydroxy-3-cyclohexene-1-carboxylate → 2-Succinyl-6-hydroxy-2,4-cyclohexadiene-1-carboxylate + Pyruvate in the cytosol. 2-succinyl-6-hydroxy-2,4-cyclohexadiene-1-carboxylate synthase (EC 4.2.99.20), encoded by 1240774.3.5071.peg.

Genes: 1240774.3.3146_16.peg, 1240774.3.594.peg, 1240774.3.1757.peg, 1240774.3.1973_1.peg, WP_001307494.1, 1240774.3.1856.peg, BAE57_RS25355, 1240774.3.5040_11.peg, 1240774.3.1974_4.peg, 1240774.3.5073.peg, 1240774.3.4239.peg, 1240774.3.593.peg, 1240774.3.5070.peg, 1240774.3.1765_6.peg, 1240774.3.5072.peg, 1240774.3.5071.peg, 1240774.3.5068.peg, 1240774.3.5069.peg